# Novobiocin biosynthesis - Erythrobacter litoralis HTCC2594
KEGG pathway eli00401
Organism: Erythrobacter litoralis HTCC2594 (Prokaryotes > Bacteria > Alphaproteobacteria > Erythrobacter)
Projected from a reference pathway through KEGG orthologs, so not all of it need apply to this organism.
Class: Metabolism > Biosynthesis of other secondary metabolites

Reactions
  L-Tyrosine <=> 3-(4-Hydroxyphenyl)pyruvate. L-Tyrosine + 2-Oxoglutarate <=> 3-(4-Hydroxyphenyl)pyruvate + L-Glutamate (R00734, EC 2.6.1.57, 2.6.1.9). Catalysed by histidinol-phosphate aminotransferase: ELI_11415; aromatic-amino-acid transaminase: ELI_00130.
  Prephenate => 3-(4-Hydroxyphenyl)pyruvate. Prephenate + NAD+ <=> 3-(4-Hydroxyphenyl)pyruvate + CO2 + NADH + H+ (R01728, EC 1.3.1.12). Catalysed by cyclohexadieny/prephenate dehydrogenase: ELI_11420.
